One subsystem of SRR9206279.asm1 (Gibbons-Lab/2021_microbiome_course_data), a genome-scale metabolic model of an organism or community that the file does not name: 7 reactions and 4 genes.
The model file names no subsystems; reactions are grouped by the subsystem or pathway that their identifiers have in BiGG, VMH, KEGG or MetaCyc, so a group may be only a fragment of its pathway.

reaction | equation | compartment | EC | gene rule | PMID
3  nucleotidase  3  AMP | 3 AMP + H2O ⇌ Adenosine + Phosphate | cytosol | 3.1.3.6 | k141_14_3 | -
3  nucleotidase  3  UMP | 3 UMP + H2O ⇌ Phosphate + Uridine | cytosol | 3.1.3.6 | k141_14_3 or k141_17_65 | -
3  nucleotidase  3  cMP | 3 CMP + H2O ⇌ Cytidine + Phosphate | cytosol | 3.1.3.6 | k141_14_3 or k141_17_65 | -
3  nucleotidase  guanosine 3  phosphate | Guanosine 3 phosphate + H2O ⇌ Guanosine + Phosphate | cytosol | 3.1.3.6 | k141_14_3 or k141_17_65 | -
Deoxycytidine kinase | ATP + Deoxycytidine → ADP + DCMP + H+ | cytosol | 2.7.1.145, 2.7.1.213, 2.7.1.74 | k141_17_269 | -
Phosphoribosylformylglycinamidine synthase | ATP + N2-Formyl-N1-(5-phospho-D-ribosyl)glycinamide + L-Glutamine + H2O → ADP + 2-(Formamido)-N1-(5-phospho-D-ribosyl)acetamidine + L-Glutamate + 2 H+ + Phosphate | cytosol | 6.3.5.3 | k141_33_21 | -
Uricase | 2 H2O + O2 + Urate → Allantoin + CO2 + Hydrogen peroxide | cytosol | 1.7.3.3 | - | -

Subsystem: Nucleotides and nucleic acids